ModelinRefCondition_suc6p (SystemsBioinformatics/cbmpy): Glutamate metabolism
Organism: an organism or community that the file does not name
6 reactions.
The model file names no subsystems; reactions are grouped by the subsystem or pathway that their identifiers have in BiGG, VMH, KEGG or MetaCyc, so a group may be only a fragment of its pathway.

- H+ + L-Glutamate => CO2 + 4-Aminobutanoate in the cytosol. Glutamate Decarboxylase (EC 4.1.1.15), no gene assigned.
- H2O + NADP+ + L-Glutamate <=> H+ + NADPH + 2-Oxoglutarate + Ammonium in the cytosol. glutamate dehydrogenase (NADP) (EC 1.4.1.13, 1.4.1.3, 1.4.1.4), no gene assigned.
- H+ + NADH + 2-Oxoglutarate + L-Glutamine => NAD+ + 2 L-Glutamate in the cytosol. glutamate synthase (NADH2) (EC 1.4.1.14), no gene assigned.
- ATP + L-Glutamate + Ammonium => ADP + H+ + Phosphate + L-Glutamine in the cytosol. glutamine synthetase (EC 6.3.1.2), no gene assigned.
- H2O + L-Glutamine => L-Glutamate + Ammonium in the cytosol. glutaminase (EC 1.4.1.13, 1.4.7.1, 3.5.1.2), no gene assigned.
- ATP + H2O + L-Glutamine + L-Glutamyl-tRNA(Gln) => ADP + H+ + Phosphate + L-Glutamate + L-Glutaminyl-tRNA(Gln) in the cytosol. glutamyl-tRNA(Gln) amidotransferase (EC 6.3.5.7), no gene assigned.